Cardiolipin Biosynthesis CL(13:0/18:2(9Z,11Z)/i-19:0/25:0) (SMP0195679)

Organism: Homo sapiens
Category: Metabolite Pathway / Metabolic

Summary
Cardiolipin (CL) is an important component of the inner mitochondrial membrane where it constitutes about 20% of the total lipid composition. It is essential for the optimal function of numerous enzymes that are involved in mitochondrial energy metabolism (Wikipedia). Cardiolipin biosynthesis occurs mainly in the mitochondria, but there also exists an alternative synthesis route for CDP-diacylglycerol that takes place in the endoplasmic reticulum. This second route may supplement this pathway. All membrane-localized enzymes are coloured dark green in the image. First, dihydroxyacetone phosphate (or glycerone phosphate) from glycolysis is used by the cytosolic enzyme glycerol-3-phosphate dehydrogenase [NAD(+)] to synthesize sn-glycerol 3-phosphate. Second, the mitochondrial outer membrane enzyme glycerol-3-phosphate acyltransferase esterifies an acyl-group to the sn-1 position of sn-glycerol 3-phosphate to form 1-acyl-sn-glycerol 3-phosphate (lysophosphatidic acid or LPA). Third, the enzyme 1-acyl-sn-glycerol-3-phosphate acyltransferase converts LPA into phosphatidic acid (PA or 1,2-diacyl-sn-glycerol 3-phosphate) by esterifying an acyl-group to the sn-2 position of the glycerol backbone. PA is then transferred to the inner mitochondrial membrane to continue cardiolipin synthesis. Fourth, magnesium-dependent phosphatidate cytidylyltransferase catalyzes the conversion of PA into CDP-diacylglycerol. Fifth, CDP-diacylglycerol--glycerol-3-phosphate 3-phosphatidyltransferase synthesizes phosphatidylglycerophosphate (PGP). Sixth, phosphatidylglycerophosphatase and protein-tyrosine phosphatase dephosphorylates PGP to form phosphatidylglycerol (PG). Last, cardiolipin synthase catalyzes the synthesis of cardiolipin by transferring a phosphatidyl group from a second CDP-diacylglycerol to PG. It requires a divalent metal cation cofactor.

References
PMID 16678169, PMID 21173190, PMID 22409430, PMID 16460752, PMID 24549054, PMID 7772607, PMID 14702039, PMID 17974005